One subsystem of 515621.3 (emmamglass/PATHGENN), a genome-scale metabolic model of Clostridium botulinum Ba4 str. 657: 11 reactions and 27 genes.
The model file names no subsystems; reactions are grouped by the subsystem or pathway that their identifiers have in BiGG, VMH, KEGG or MetaCyc, so a group may be only a fragment of its pathway.
The model names genes by KEGG entries, such as grc:GI584_10135. These are probably homologs, not this organism's own genes.

reaction | equation | compartment | EC | gene rule | PMID
Acetyl-L,L-diaminopimelate aminotransferase | 2-Oxoglutarate + N-acetyl-LL-2,6-diaminopimelate <=> L-Glutamate + L-2-Acetamido-6-oxopimelate | cytosol | 2.6.1.- | grc:GI584_10135 | -
2-Aminoadipic Aminotransferase | L-2-Aminoadipate + 2-Oxoglutarate <=> 2-Oxoadipate + L-Glutamate | cytosol | 2.6.1.39 | clb:Clo1100_2190 or dmi:Desmer_3639 or mas:Mahau_2250 or eac:EAL2_c09840 or clj:CLJU_c29430 or cby:CLM_1959 or psor:RSJ16_02955 or hhl:Halha_1641 or cbt:CLH_0941 or pasa:BAOM_4979 | -
(S)-2,3,4,5-tetrahydropyridine-2,6-dicarboxylate:NAD(P)+ oxidoreductase | tetrahydrodipicolinate + NAD <=> Dihydrodipicolinate + NADH + H+ | cytosol | 1.3.1.26 | cbi:CLJ_B3425 or cbi:CLJ_B0844 | -
(S)-2,3,4,5-tetrahydropyridine-2,6-dicarboxylate:NAD(P)+ oxidoreductase | NADP + tetrahydrodipicolinate <=> NADPH + H+ + Dihydrodipicolinate | cytosol | 1.3.1.26 | cbi:CLJ_B3425 or cbi:CLJ_B0844 | -
Succinyl-Coa:2,3,4,5-Tetrahydropyridine-2,6-Dicarboxylate N-Succinyltransferase | H2O + Succinyl-CoA + tetrahydrodipicolinate <=> N-Succinyl-L-2-amino-6-oxopimelate + CoA | cytosol | 2.3.1.117 | cbi:CLJ_B3427 | -
N6-Acetyl-LL-2,6-diaminoheptanedioate amidohydrolase | N-acetyl-LL-2,6-diaminopimelate + H2O <=> LL-2,6-Diaminopimelate + Acetate | cytosol | 3.5.1.47 | ocy:OSSY52_09960 | -
DAPE | LL-2,6-Diaminopimelate <=> meso-2,6-Diaminopimelate | cytosol | 5.1.1.7 | cbi:CLJ_B2114 | -
Udp-N-Acetylmuramoyl-L-Alanyl-D-Glutamate:(L)-Meso-2,6-Diaminoheptanedioate Gamma-Ligase (Adp-Forming) | meso-2,6-Diaminopimelate + UDP-N-acetylmuramoyl-L-alanyl-D-glutamate + ATP => UDP-N-acetylmuramoyl-L-alanyl-D-gamma-glutamyl-meso-2-6-diaminopimelate + ADP + Phosphate + H+ | cytosol | 6.3.2.13 | gfe:Gferi_04280 or cbi:CLJ_B1559 | -
UDP-N-acetylmuramoyl-L-alanyl-D-glutamyl-meso-2,6-diaminopimeloyl-D-alanyl-D-alanine synthetase | Ala-Ala + UDP-N-acetylmuramoyl-L-alanyl-D-gamma-glutamyl-meso-2-6-diaminopimelate + ATP <=> UDP-N-acetylmuramoyl-L-alanyl-D-glutamyl-6-carboxy-L-lysyl-D-alanyl- D-alanine + ADP + Phosphate + H+ | cytosol | 6.3.2.10, 6.3.2.15 | hmo:HM1_1592 or slac:SKTS_14590 or halk:CUU95_12670 or cbi:CLJ_B1560 | -
DAP-decarboxylase | H+ + meso-2,6-Diaminopimelate => L-Lysine + CO2 | cytosol | 4.1.1.20 | cbi:CLJ_B3618 or caer:CSV91_01285 | -
N-Succinyl-LL-2,6-diaminoheptanedioate amidohydrolase | N-Succinyl-L-2,6-diaminopimelate + H2O <=> Succinate + LL-2,6-Diaminopimelate | cytosol | 3.5.1.18 | cbi:CLJ_B3626 or lct:BI355_0997 or lsp:Bsph_1810 | -

Subsystem: Lysine biosynthesis